Lactobacillus helveticus CIRM-BIA 953 (Tjmoutinho/Lactobacillus): Pyruvate metabolism
Organism: Lactobacillus helveticus
8 reactions and 11 genes.
The model file names no subsystems; reactions are grouped by the subsystem or pathway that their identifiers have in BiGG, VMH, KEGG or MetaCyc, so a group may be only a fragment of its pathway.

reaction | equation | compartment | EC | gene rule | PMID
(R)-Lactate:ferricytochrome-c 2-oxidoreductase | 2 Cytochrome c3+ + D-Lactate ⇌ Pyruvate + 2 H+ + 2 Cytochrome c2+ | cytosol | 1.1.2.4 | 1226335_._3_._peg_._2479 or 1226335_._3_._peg_._594 | -
Pyruvate:oxygen 2-oxidoreductase (phosphorylating) | O2 + Phosphate + Pyruvate + H+ → CO2 + H2O2 + Acetylphosphate | cytosol | 1.2.3.3 | 1226335_._3_._peg_._11 | -
diphosphate:acetate phosphotransferase | PPi + Acetate ⇌ Phosphate + Acetylphosphate | cytosol | 2.7.2.12 | 1226335_._3_._peg_._1155 or 1226335_._3_._peg_._1156 | -
(R)-Lactate:NAD+ oxidoreductase | NAD + D-Lactate ⇌ NADH + Pyruvate + H+ | cytosol | 1.1.1.28 | (1226335_._3_._peg_._2479 or 1226335_._3_._peg_._594) or (1226335_._3_._peg_._2479 or 1226335_._3_._peg_._594) | -
(S)-Lactate:ferricytochrome-c 2-oxidoreductase | 2 Cytochrome c3+ + L-Lactate ⇌ Pyruvate + 2 H+ + 2 Cytochrome c2+ | cytosol | 1.1.2.3 | 1226335_._3_._peg_._1703 or 1226335_._3_._peg_._1941 or 1226335_._3_._peg_._725 | -
phosphate:oxaloacetate carboxy-lyase (adding phosphate;phosphoenolpyruvate-forming) | Phosphate + Oxaloacetate + H+ ⇌ H2O + CO2 + Phosphoenolpyruvate | cytosol | 4.1.1.31 | 1226335_._3_._peg_._767 | -
oxaloacetate carboxy-lyase (pyruvate-forming) | Oxaloacetate + H+ → CO2 + Pyruvate | cytosol | 1.1.1.38, 1.1.1.40, 4.1.1.112 | 1226335_._3_._peg_._64 | -
(S)-lactate acetaldehyde-lyase (formate-forming) | L-Lactate ⇌ Formate + Acetaldehyde | cytosol | 4.1.2.36 | 1226335_._3_._peg_._1289 | -

Genes: 1226335_._3_._peg_._11, 1226335_._3_._peg_._2479, 1226335_._3_._peg_._594, 1226335_._3_._peg_._767, 1226335_._3_._peg_._64, 1226335_._3_._peg_._1703, 1226335_._3_._peg_._1941, 1226335_._3_._peg_._725, 1226335_._3_._peg_._1155, 1226335_._3_._peg_._1156, 1226335_._3_._peg_._1289